Fructose and mannose metabolism in an organism or community that the file does not name
Subsystem of Lactobacillus sakei subsp sakei DSM 20017 JCM 1157 (complicatedZ/CGP), a genome-scale metabolic model of an organism or community that the file does not name. It holds 8 reactions and 8 genes.

- D-Fructose 1-phosphate ⇌ Dihydroxyacetone phosphate + D-Glyceraldehyde in the cytosol. D-Fructose 1-Phosphate D-Glyceraldehyde-3-Phosphate-Lyase (EC 4.1.2.13), encoded by LEUCM_RS04635.
- ATP + D-Fructose → ADP + D-Fructose 6-phosphate + proton in the cytosol. Hexokinase (D-Fructose:ATP) (EC 2.7.1.1, 2.7.1.4), encoded by LEUCM_RS03300.
- D-Fructose 6-phosphate + hydrogenphosphate → Acetyl phosphate + D-Erythrose 4-phosphate + Water in the cytosol. D-Fructose-6-phosphate D-erythrose-4-phosphate-lyase (EC 4.1.2.22), encoded by LEUCM_RS01055.
- D-Mannose 6-phosphate ⇌ D-Fructose 6-phosphate in the cytosol. Mannose-6-Phosphate Isomerase (EC 5.3.1.8), encoded by LEUCM_RS06435.
- Water + mannotriose (beta-1,4) ⇌ D-Galactose + Melibiose in the cytosol. Alpha-galactosidase (EC 3.2.1.22), encoded by LEUCM_RS03275.
- D-Mannose 1-phosphate ⇌ D-Mannose 6-phosphate in the cytosol. Phosphomannomutase (EC 5.4.2.8), encoded by LEUCM_RS09485.
- L-Rhamnose ⇌ L-Rhamnulose in the cytosol. L-rhamnose isomerase (EC 5.3.1.14), encoded by LEUCM_RS02020.
- ATP + L-Rhamnulose → ADP + proton + L-Rhamnulose 1-phosphate in the cytosol. rhamnulokinase (EC 2.7.1.5), encoded by LEUCM_RS02030.

Genes: LEUCM_RS01055, LEUCM_RS04635, LEUCM_RS03300, LEUCM_RS06435, LEUCM_RS03275, LEUCM_RS09485, LEUCM_RS02020, LEUCM_RS02030